A KEGG organism pathway
Organism: Haliaeetus albicilla (white-tailed eagle) (Eukaryotes > Animals > Birds > Accipitriformes) (part 10 of 10)
Derived from the reference map by orthology, which does not show that the pathway is active here.

[Further reactions]
2-Methylbut-2-enoyl-CoA <=> (S)-2-Methylbutanoyl-CoA. (S)-2-Methylbutanoyl-CoA + Acceptor <=> 2-Methylbut-2-enoyl-CoA + Reduced acceptor (R03172, EC 1.3.8.1, 1.3.8.5, 1.3.8.7). Catalysed by butyryl-CoA dehydrogenase: ACADS; acyl-CoA dehydrogenase: ACADM; short-chain 2-methylacyl-CoA dehydrogenase: ACADSB.
2-Aminoethylphosphonate <=> CMP-2-aminoethylphosphonate. CTP + 2-Aminoethylphosphonate <=> Diphosphate + CMP-2-aminoethylphosphonate (R04247, EC 2.7.7.14). Catalysed by ethanolamine-phosphate cytidylyltransferase: PCYT2.
CMP-2-aminoethylphosphonate <=> Diacylglyceryl-2-aminoethylphosphonate. CMP-2-aminoethylphosphonate + 1,2-Diacyl-sn-glycerol <=> CMP + Diacylglyceryl-2-aminoethylphosphonate (R04920, EC 2.7.8.1). Catalysed by ethanolaminephosphotransferase: 104310551, SELENOI; choline/ethanolamine phosphotransferase: CEPT1.
O-1-Alk-1-enyl-2-acyl-sn-glycero-3-phosphoethanolamine <=> 1-Alkenyl-2-acylglycerol. O-1-Alk-1-enyl-2-acyl-sn-glycero-3-phosphoethanolamine + CMP <=> 1-Alkenyl-2-acylglycerol + CDP-ethanolamine (R07384, EC 2.7.8.1). Catalysed by ethanolaminephosphotransferase: 104310551, SELENOI; choline/ethanolamine phosphotransferase: CEPT1.
O-1-Alk-1-enyl-2-acyl-sn-glycero-3-phosphoethanolamine <=> 2-Acyl-1-(1-alkenyl)-sn-glycero-3-phosphate. O-1-Alk-1-enyl-2-acyl-sn-glycero-3-phosphoethanolamine + H2O <=> 2-Acyl-1-(1-alkenyl)-sn-glycero-3-phosphate + Ethanolamine (R07385, EC 3.1.4.4). Catalysed by phospholipase D1/2: PLD1; phospholipase D3/4: PLD4, PLD3.
Phosphatidylinositol-3,4,5-trisphosphate <=> 1-Phosphatidyl-D-myo-inositol 4,5-bisphosphate. Phosphatidylinositol-3,4,5-trisphosphate + H2O <=> 1-Phosphatidyl-D-myo-inositol 4,5-bisphosphate + Orthophosphate (R04513, EC 3.1.3.67). Catalysed by phosphatidylinositol-3,4,5-trisphosphate 3-phosphatase and dual-specificity protein phosphatase PTEN: PTEN.
Phosphatidylinositol-3,4,5-trisphosphate <=> 1-Phosphatidyl-D-myo-inositol 4,5-bisphosphate. ATP + 1-Phosphatidyl-D-myo-inositol 4,5-bisphosphate <=> ADP + Phosphatidylinositol-3,4,5-trisphosphate (R04545, EC 2.7.1.153). Catalysed by phosphatidylinositol-4,5-bisphosphate 3-kinase catalytic subunit alpha/beta/delta: PIK3CA (104314241), PIK3CD (104316099), PIK3CB (104316120); phosphatidylinositol-4,5-bisphosphate 3-kinase catalytic subunit gamma: PIK3CG (104310905).
D-Galactosyl-N-acetyl-D-galactosaminyl-(N-acetylneuraminyl)-D-galactosyl-D-glucosylceramide <=> N-Acetyl-D-galactosaminyl-(N-acetylneuraminyl)-D-galactosyl-D-glucosylceramide. D-Galactosyl-N-acetyl-D-galactosaminyl-(N-acetylneuraminyl)-D-galactosyl-D-glucosylceramide + H2O <=> N-Acetyl-D-galactosaminyl-(N-acetylneuraminyl)-D-galactosyl-D-glucosylceramide + D-Galactose (R04633, EC 3.2.1.23). Catalysed by beta-galactosidase: GLB1.
N-Acetyl-D-galactosaminyl-(N-acetylneuraminyl)-D-galactosyl-D-glucosylceramide <=> GM3. N-Acetyl-D-galactosaminyl-(N-acetylneuraminyl)-D-galactosyl-D-glucosylceramide + H2O <=> GM3 + N-Acetyl-D-galactosamine (R04586, EC 3.2.1.52). Catalysed by hexosaminidase: HEXA, HEXB.
GM3 <=> Lactosylceramide. Lactosylceramide + N-Acetylneuraminate <=> GM3 + H2O (R03491, EC 3.2.1.18). Catalysed by sialidase-2/3/4: NEU2.
17alpha,21-Dihydroxy-5beta-pregnane-3,11,20-trione <=> Cortisone. 17alpha,21-Dihydroxy-5beta-pregnane-3,11,20-trione + NADP+ <=> Cortisone + NADPH + H+ (R02893, EC 1.3.1.3). Catalysed by 3-oxo-5-beta-steroid 4-dehydrogenase: AKR1D1.
Dihydrocortisol <=> Cortisol. Dihydrocortisol + NADP+ <=> Cortisol + NADPH + H+ (R02841, EC 1.3.1.3). Catalysed by 3-oxo-5-beta-steroid 4-dehydrogenase: AKR1D1.
21-Deoxycortisol <=> 11beta-Hydroxyprogesterone. 21-Deoxycortisol + [Oxidized NADPH---hemoprotein reductase] + H2O <=> 11beta-Hydroxyprogesterone + [Reduced NADPH---hemoprotein reductase] + Oxygen (R04852, EC 1.14.14.19). Catalysed by steroid 17alpha-monooxygenase / 17alpha-hydroxyprogesterone deacetylase: CYP17A1.
5-Hydroxyindoleacetaldehyde <=> 5-Hydroxyindoleacetate. 5-Hydroxyindoleacetaldehyde + NAD+ + H2O <=> 5-Hydroxyindoleacetate + H+ + NADH (R04903, EC 1.2.1.3). Catalysed by aldehyde dehydrogenase (NAD+): ALDH2; aldehyde dehydrogenase family 9 member A1: ALDH9A1; aldehyde dehydrogenase family 7 member A1: ALDH7A1.
5-Hydroxyindoleacetaldehyde <=> 5-Hydroxyindoleacetate. 5-Hydroxyindoleacetaldehyde + Oxygen + H2O <=> 5-Hydroxyindoleacetate + Hydrogen peroxide (R04904, EC 1.2.3.1). Catalysed by aldehyde oxidase: AOX1.
5-Hydroxykynurenamine <=> 4,6-Dihydroxyquinoline. 5-Hydroxykynurenamine + H2O + Oxygen <=> 4,6-Dihydroxyquinoline + Ammonia + Hydrogen peroxide + H2O (R04908, EC 1.4.3.4). Catalysed by monoamine oxidase: MAOA, 104325113.
5-Hydroxykynurenamine <=> 5-Hydroxykynurenine. 5-Hydroxykynurenamine + CO2 <=> 5-Hydroxykynurenine (R04909, EC 4.1.1.28). Catalysed by aromatic-L-amino-acid/L-tryptophan decarboxylase: DDC.
Se-Methyl-L-selenocysteine <=> Methaneselenol. Se-Methyl-L-selenocysteine + H2O <=> Pyruvate + Ammonia + Methaneselenol (R09366, EC 4.4.1.1, 4.4.1.13). Catalysed by kynurenine---oxoglutarate transaminase / cysteine-S-conjugate beta-lyase / glutamine---phenylpyruvate transaminase: KYAT3, KYAT1; cystathionine gamma-lyase: CTH.
L-Selenocystathionine <=> Selenohomocysteine. L-Selenocystathionine + H2O <=> Selenohomocysteine + Ammonia + Pyruvate (R04941, EC 4.4.1.13). Catalysed by kynurenine---oxoglutarate transaminase / cysteine-S-conjugate beta-lyase / glutamine---phenylpyruvate transaminase: KYAT3, KYAT1.
Selenohomocysteine <=> L-Selenomethionine. Selenohomocysteine + 5-Methyltetrahydropteroyltri-L-glutamate <=> L-Selenomethionine + Tetrahydropteroyltri-L-glutamate (R09365, EC 2.1.1.13). Catalysed by 5-methyltetrahydrofolate--homocysteine methyltransferase: MTR.
L-Selenomethionine <=> Methaneselenol. L-Selenomethionine + H2O <=> Methaneselenol + Ammonia + 2-Oxobutanoate (R04770, EC 4.4.1.1). Catalysed by cystathionine gamma-lyase: CTH.
L-Selenomethionine <=> Selenomethionyl-tRNA(Met). ATP + L-Selenomethionine + tRNA(Met) <=> AMP + Diphosphate + Selenomethionyl-tRNA(Met) (R04773, EC 6.1.1.10). Catalysed by methionyl-tRNA synthetase: MARS2 (104311773), MARS1 (104312967).
GA1 <=> GA2. GA1 + H2O <=> GA2 + D-Galactose (R05112, EC 3.2.1.23). Catalysed by beta-galactosidase: GLB1.
GA2 <=> Lactosylceramide. GA2 + H2O <=> Lactosylceramide + N-Acetyl-D-galactosamine (R03492, EC 3.2.1.52). Catalysed by hexosaminidase: HEXA, HEXB.
trans-3-Chloroacrylic acid <=> trans-3-Chloroallyl aldehyde. trans-3-Chloroallyl aldehyde + H2O <=> trans-3-Chloroacrylic acid + 2 H+ (R05237, EC 1.2.1.3). Catalysed by aldehyde dehydrogenase (NAD+): ALDH2.
trans-3-Chloroallyl aldehyde <=> trans-3-Chloro-2-propene-1-ol. trans-3-Chloro-2-propene-1-ol + NAD+ <=> trans-3-Chloroallyl aldehyde + NADH + H+ (R05233, EC 1.1.1.1). Catalysed by S-(hydroxymethyl)glutathione dehydrogenase / alcohol dehydrogenase: ADH5.
cis-3-Chloroacrylic acid <=> cis-3-Chloroallyl aldehyde. cis-3-Chloroallyl aldehyde + H2O <=> cis-3-Chloroacrylic acid + 2 H+ (R05238, EC 1.2.1.3). Catalysed by aldehyde dehydrogenase (NAD+): ALDH2.
cis-3-Chloroallyl aldehyde <=> cis-3-Chloro-2-propene-1-ol. cis-3-Chloro-2-propene-1-ol + NAD+ <=> cis-3-Chloroallyl aldehyde + NADH + H+ (R05234, EC 1.1.1.1). Catalysed by S-(hydroxymethyl)glutathione dehydrogenase / alcohol dehydrogenase: ADH5.
Chloroacetic acid <=> Chloroacetaldehyde. Chloroacetaldehyde + NAD+ + H2O <=> Chloroacetic acid + NADH + H+ (R05286, EC 1.2.1.3). Catalysed by aldehyde dehydrogenase (NAD+): ALDH2.
Reduced riboflavin <=> Riboflavin. Reduced riboflavin + NADP+ <=> Riboflavin + NADPH + H+ (R05707, EC 1.5.1.30). Catalysed by biliverdin reductase / flavin reductase: BLVRB.
1-Phosphatidyl-1D-myo-inositol 3,5-bisphosphate <=> 1-Phosphatidyl-1D-myo-inositol 3-phosphate. ATP + 1-Phosphatidyl-1D-myo-inositol 3-phosphate <=> ADP + 1-Phosphatidyl-1D-myo-inositol 3,5-bisphosphate (R05802, EC 2.7.1.150). Catalysed by 1-phosphatidylinositol-3-phosphate 5-kinase: PIKFYVE (104321732).
Sialyl-Tn antigen <=> Tn antigen. CMP-N-acetylneuraminate + Tn antigen <=> CMP + Sialyl-Tn antigen (R05911, EC 2.4.3.3). Catalysed by alpha-N-acetylgalactosaminide alpha-2,6-sialyltransferase (sialyltransferase 7A): ST6GALNAC1.
GD1a <=> GM1b. CMP-N-acetylneuraminate + GM1b <=> CMP + GD1a (R05959, EC 2.4.3.7). Catalysed by N-acetylgalactosaminide alpha-2,6-sialyltransferase (sialyltransferase 7C): ST6GALNAC3; N-acetylgalactosaminide alpha-2,6-sialyltransferase (sialyltransferase 7E): ST6GALNAC5 (104315747).
Forssman antigen <=> Globoside. UDP-N-acetyl-D-galactosamine + Globoside <=> UDP + Forssman antigen (R05965, EC 2.4.1.88). Catalysed by globoside alpha-N-acetylgalactosaminyltransferase: GBGT1.
Forssman antigen <=> Globoside. H2O + Forssman antigen <=> N-Acetyl-D-galactosamine + Globoside (R05966, EC 3.2.1.49). Catalysed by alpha-N-acetylgalactosaminidase: NAGA (104323585).
Sialyl-3-paragloboside <=> IV3NeuAc,III3Fuc-nLc4Cer. GDP-L-fucose + Sialyl-3-paragloboside <=> GDP + IV3NeuAc,III3Fuc-nLc4Cer (R06075, EC 2.4.1.65, 2.4.1.-). Catalysed by galactoside 3(4)-fucosyltransferase 3: 104313889; galactoside alpha-1,3-fucosyltransferase 7: FUT7 (104320873).
Fuc-Lc4Cer <=> Lc4Cer. GDP-L-fucose + Lc4Cer <=> GDP + Fuc-Lc4Cer (R06155, EC 2.4.1.65). Catalysed by galactoside 3(4)-fucosyltransferase 3: 104313889.
Type IA glycolipid <=> ALeb glycolipid. GDP-L-fucose + Type IA glycolipid <=> GDP + ALeb glycolipid (R06162, EC 2.4.1.65). Catalysed by galactoside 3(4)-fucosyltransferase 3: 104313889.
20-HETE <=> Arachidonate. Arachidonate + [Reduced NADPH---hemoprotein reductase] + Oxygen <=> 20-HETE + [Oxidized NADPH---hemoprotein reductase] + H2O (R07041, EC 1.14.14.80). Catalysed by long-chain fatty acid omega-monooxygenase: CYP2U1 (104319319).
11H-14,15-EETA <=> 15(S)-HPETE. 15(S)-HPETE <=> 11H-14,15-EETA (R07043, EC 1.14.14.1). Catalysed by cytochrome P450 family 2 subfamily C: 104315668; cytochrome P450 family 2 subfamily J: CYP2J2, 104317810.
15(S)-HPETE <=> (15S)-15-Hydroxy-5,8,11-cis-13-trans-eicosatetraenoate. 2 Glutathione + 15(S)-HPETE <=> Glutathione disulfide + (15S)-15-Hydroxy-5,8,11-cis-13-trans-eicosatetraenoate + H2O (R07035, EC 1.11.1.12). Catalysed by phospholipid-hydroperoxide glutathione peroxidase: GPX4.
15(S)-HPETE <=> 15H-11,12-EETA (R07042, EC 1.14.14.1). Catalysed by cytochrome P450 family 2 subfamily C: 104315668; cytochrome P450 family 2 subfamily J: CYP2J2, 104317810.
15H-11,12-EETA <=> 11,12,15-THETA. 15H-11,12-EETA + H2O <=> 11,12,15-THETA (R07044, EC 1.14.14.1). Catalysed by cytochrome P450 family 2 subfamily J: CYP2J2, 104317810.
11H-14,15-EETA <=> 11,14,15-THETA. 11H-14,15-EETA + H2O <=> 11,14,15-THETA (R07045, EC 1.14.14.1). Catalysed by cytochrome P450 family 2 subfamily J: CYP2J2, 104317810.
19(S)-HETE <=> Arachidonate. Arachidonate + [Reduced NADPH---hemoprotein reductase] + Oxygen <=> 19(S)-HETE + [Oxidized NADPH---hemoprotein reductase] + H2O (R07046, EC 1.14.14.1, 1.14.14.80). Catalysed by cytochrome P450 family 2 subfamily J: CYP2J2, 104317810; long-chain fatty acid omega-monooxygenase: CYP2U1.
9(10)-EpOME <=> Linoleate. Linoleate + Oxygen + NADPH + H+ <=> 9(10)-EpOME + NADP+ + H2O (R07055, EC 1.14.14.1). Catalysed by cytochrome P450 family 2 subfamily C: 104315668; cytochrome P450 family 2 subfamily J: CYP2J2, 104317810; cytochrome P450 family 3 subfamily A: 104317094, 104323105.
12(13)-EpOME <=> Linoleate. Linoleate + Oxygen + NADPH + H+ <=> 12(13)-EpOME + NADP+ + H2O (R07056, EC 1.14.14.1). Catalysed by cytochrome P450 family 2 subfamily C: 104315668; cytochrome P450 family 2 subfamily J: CYP2J2, 104317810; cytochrome P450 family 3 subfamily A: 104317094, 104323105.
1-(1-Alkenyl)-sn-glycero-3-phosphoethanolamine <=> O-1-Alk-1-enyl-2-acyl-sn-glycero-3-phosphoethanolamine. O-1-Alk-1-enyl-2-acyl-sn-glycero-3-phosphoethanolamine + H2O <=> 1-(1-Alkenyl)-sn-glycero-3-phosphoethanolamine + Carboxylate (R07379, EC 3.1.1.4). Catalysed by secretory phospholipase A2: PLA2G10, PLA2G12A, PLA2G12B, 104318192, 104318193, PLA2G1B, 104321749; cytosolic phospholipase A2: PLA2G4F, 104316392, PLA2G4A, PLA2G4B, 104320106, 104324072, 104324073, 104325161; calcium-independent phospholipase A2: PLA2G6.
1-(1-Alkenyl)-sn-glycero-3-phosphoethanolamine <=> 1-(1-Alkenyl)-sn-glycerol. 1-(1-Alkenyl)-sn-glycero-3-phosphoethanolamine + H2O <=> 1-(1-Alkenyl)-sn-glycerol + Ethanolamine phosphate (R07380, EC 3.1.4.-). Catalysed by ectonucleotide pyrophosphatase/phosphodiesterase family member 6: ENPP6 (104316754).
1-(1-Alkenyl)-sn-glycero-3-phosphoethanolamine <=> 1-(1-Alkenyl)-sn-glycero-3-phosphate. 1-(1-Alkenyl)-sn-glycero-3-phosphoethanolamine + H2O <=> 1-(1-Alkenyl)-sn-glycero-3-phosphate + Ethanolamine (R07388, EC 3.1.4.39). Catalysed by ectonucleotide pyrophosphatase/phosphodiesterase family member 2: ENPP2 (104323474); lysophospholipase D: GDPD1 (104311156).
9-cis-Retinal <=> 9-cis-Retinoic acid. 9-cis-Retinal + Oxygen + H2O <=> 9-cis-Retinoic acid + Hydrogen peroxide (R08384, EC 1.2.3.1). Catalysed by aldehyde oxidase: AOX1.
9-cis-Retinal <=> 9-cis-Retinoic acid. 9-cis-Retinal + NAD+ + H2O <=> 9-cis-Retinoic acid + NADH + H+ (R08385, EC 1.2.1.36). Catalysed by retinal dehydrogenase: ALDH1A1, ALDH1A3, ALDH1A2.
9-cis-Retinol <=> 9-cis-Retinal. 9-cis-Retinol + NADP+ <=> 9-cis-Retinal + NADPH + H+ (R08383, EC 1.1.1.-). Catalysed by retinol dehydrogenase 12: 104318077.
Allopregnanolone <=> 5alpha-Pregnane-3alpha,17alpha-diol-20-one. Allopregnanolone + [Reduced NADPH---hemoprotein reductase] + Oxygen <=> 5alpha-Pregnane-3alpha,17alpha-diol-20-one + [Oxidized NADPH---hemoprotein reductase] + H2O (R13213, EC 1.14.14.19). Catalysed by steroid 17alpha-monooxygenase / 17alpha-hydroxyprogesterone deacetylase: CYP17A1.
N-Acetyl-D-galactosamine <=> N-Acetyl-alpha-D-galactosamine 1-phosphate. N-Acetyl-D-galactosamine + ATP <=> N-Acetyl-alpha-D-galactosamine 1-phosphate + ADP (R08967, EC 2.7.1.157). Catalysed by N-acetylgalactosamine kinase: GALK2 (104315232).
Links Long-chain acyl-CoA and CoA. Long-chain acyl-CoA + H2O <=> Long-chain fatty acid + CoA (R09450, EC 3.1.2.2). Catalysed by acyl-coenzyme A thioesterase 1/2/4: 104316435, 104318326, 104323556; acyl-coenzyme A thioesterase MBLAC2: MBLAC2 (104320394).
FADH2 <=> FAD. FAD + NADPH + H+ <=> FADH2 + NADP+ (R09520, EC 1.5.1.30). Catalysed by biliverdin reductase / flavin reductase: BLVRB.
Phosphatidylinositol-3,4,5-trisphosphate <=> 1-Phosphatidyl-1D-myo-inositol 3,4-bisphosphate. Phosphatidylinositol-3,4,5-trisphosphate + H2O <=> 1-Phosphatidyl-1D-myo-inositol 3,4-bisphosphate + Orthophosphate (R09827, EC 3.1.3.36, 3.1.3.86). Catalysed by inositol polyphosphate 5-phosphatase INPP5B/F: OCRL, INPP5B; phosphatidylinositol-3,4,5-trisphosphate 5-phosphatase 1: INPP5D (104324030); inositol polyphosphate 5-phosphatase INPP5E: INPP5E; synaptojanin: SYNJ2.
Leukotriene C4 <=> Leukotriene D4. Leukotriene C4 + H2O <=> Leukotriene D4 + L-Glutamate (R09875, EC 3.4.19.14). Catalysed by gamma-glutamyltranspeptidase / glutathione hydrolase / leukotriene-C4 hydrolase: GGT5, GGT1.
2,3-Epoxymenaquinone <=> Menaquinone. 2,3-Epoxymenaquinone + Dithiothreitol <=> Menaquinone + Oxidized dithiothreitol + H2O (R09992, EC 1.17.4.4). Catalysed by vitamin-K-epoxide reductase (warfarin-sensitive): VKORC1L1.
Linamarin <=> Acetone cyanohydrin. Linamarin + H2O <=> Acetone cyanohydrin + beta-D-Glucose (R10040, EC 3.2.1.21). Catalysed by beta-glucosidase: 104325388.
N-Acetylaspartylglutamylglutamate <=> N-Acetylaspartylglutamate. N-Acetylaspartylglutamylglutamate + H2O <=> N-Acetylaspartylglutamate + L-Glutamate (R10688, EC 3.4.17.21). Catalysed by glutamate carboxypeptidase II (folate hydrolase 1): 104317592.
N-Acetylaspartylglutamate <=> N-Acetyl-L-aspartate. ATP + N-Acetyl-L-aspartate + L-Glutamate <=> ADP + Orthophosphate + N-Acetylaspartylglutamate (R10678, EC 6.3.2.41). Catalysed by beta-citrylglutamate/N-acetylaspartylglutamate synthase: RIMKLB.
N-Acetylaspartylglutamate <=> N-Acetyl-L-aspartate. N-Acetylaspartylglutamate + H2O <=> N-Acetyl-L-aspartate + L-Glutamate (R10687, EC 3.4.17.21). Catalysed by glutamate carboxypeptidase II (folate hydrolase 1): 104317592.
Very-long-chain (3R)-3-hydroxyacyl-CoA <=> Very-long-chain trans-2,3-dehydroacyl-CoA. Very-long-chain (3R)-3-hydroxyacyl-CoA <=> Very-long-chain trans-2,3-dehydroacyl-CoA + H2O (R10827, EC 4.2.1.134). Catalysed by very-long-chain (3R)-3-hydroxyacyl-CoA dehydratase: HACD4 (104314900), HACD3 (104315611), HACD2 (104321572), HACD1 (104324661).
1-Phosphatidyl-1D-myo-inositol 3,5-bisphosphate <=> 1-Phosphatidyl-1D-myo-inositol 5-phosphate. 1-Phosphatidyl-1D-myo-inositol 3,5-bisphosphate + H2O <=> 1-Phosphatidyl-1D-myo-inositol 5-phosphate + Orthophosphate (R10928, EC 3.1.3.95). Catalysed by myotubularin: MTM1; myotubularin-related protein 1/2: MTMR1 (104317845); myotubularin-related protein 3/4: MTMR3 (104314191), MTMR4 (104315817); myotubularin-related protein 6/7/8: MTMR8 (104315136), MTMR6 (104316916), MTMR7 (104317667); myotubularin-related protein 14: MTMR14 (104321547).
1-Phosphatidyl-1D-myo-inositol 5-phosphate <=> 1-Phosphatidyl-D-myo-inositol 4,5-bisphosphate. ATP + 1-Phosphatidyl-1D-myo-inositol 5-phosphate <=> ADP + 1-Phosphatidyl-D-myo-inositol 4,5-bisphosphate (R05803, EC 2.7.1.149). Catalysed by 1-phosphatidylinositol-5-phosphate 4-kinase: PIP4K2B (104325505).
(S)-2-Aminobutanoate <=> 2-Oxobutanoate. (S)-2-Aminobutanoate + 2-Oxoglutarate <=> 2-Oxobutanoate + L-Glutamate (R10991, EC 2.6.1.42). Catalysed by branched-chain amino acid aminotransferase: BCAT1.
(S)-2-Aminobutanoate <=> 2-Oxobutanoate. L-Alanine + 2-Oxobutanoate <=> Pyruvate + (S)-2-Aminobutanoate (R10992, EC 2.6.1.44). Catalysed by alanine-glyoxylate transaminase / (R)-3-amino-2-methylpropionate-pyruvate transaminase: AGXT2.
(S)-2-Aminobutanoate <=> gamma-L-Glutamyl-L-2-aminobutyrate. ATP + L-Glutamate + (S)-2-Aminobutanoate <=> ADP + Orthophosphate + gamma-L-Glutamyl-L-2-aminobutyrate (R10993, EC 6.3.2.2). Catalysed by glutamate---cysteine ligase catalytic subunit: GCLC; glutamate---cysteine ligase regulatory subunit: GCLM.
gamma-L-Glutamyl-L-2-aminobutyrate <=> Ophthalmate. ATP + gamma-L-Glutamyl-L-2-aminobutyrate + Glycine <=> ADP + Orthophosphate + Ophthalmate (R10994, EC 6.3.2.3). Catalysed by glutathione synthase: GSS.
1-Phosphatidyl-1D-myo-inositol 3,5-bisphosphate <=> 1-Phosphatidyl-1D-myo-inositol 3-phosphate. 1-Phosphatidyl-1D-myo-inositol 3,5-bisphosphate + H2O <=> 1-Phosphatidyl-1D-myo-inositol 3-phosphate + Orthophosphate (R12124, EC 3.1.3.-). Catalysed by phosphatidylinositol 3,5-bisphosphate 5-phosphatase: FIG4 (104323013).
Polyprenol <=> Dolichol. Dolichol + NADP+ <=> Polyprenol + NADPH + H+ (R12299, EC 1.3.1.94). Catalysed by 3-oxo-5-alpha-steroid 4-dehydrogenase 3 / polyprenol reductase: SRD5A3.
Dolichol <=> Dolichyl phosphate. CTP + Dolichol <=> CDP + Dolichyl phosphate (R01018, EC 2.7.1.108). Catalysed by dolichol kinase: DOLK (104316036).
Dolichol <=> Dolichal. Dolichol + NADP+ <=> Dolichal + NADPH + H+ (R13403, EC 1.1.1.441). Catalysed by polyprenol dehydrogenase [NAD(P)H]: DHRSX (104315429).
Dolichal <=> ditrans,polycis-Polyprenal. Dolichal + NADP+ <=> ditrans,polycis-Polyprenal + NADPH + H+ (R13444, EC 1.3.1.94). Catalysed by 3-oxo-5-alpha-steroid 4-dehydrogenase 3 / polyprenol reductase: SRD5A3.
C22972 <=> C22966 + Hexadecanoic acid. C22972 + H2O <=> C22966 + Hexadecanoic acid (R12687, EC 3.-.-.-). Catalysed by GPI inositol-deacylase: PGAP1.
Daidzin <=> Daidzein. Daidzin + H2O <=> Daidzein + beta-D-Glucose (R13051, EC 3.2.1.21). Catalysed by beta-glucosidase: 104325388.
Type II A antigen <=> III3,IV2Fuca,IV3GalNAca-nLc4-Cer. Type II A antigen + GDP-L-fucose <=> III3,IV2Fuca,IV3GalNAca-nLc4-Cer + GDP (R13173, EC 2.4.1.65). Catalysed by galactoside 3(4)-fucosyltransferase 3: 104313889.
5alpha-Pregnane-3,20-dione <=> 5alpha-Pregnan-17alpha-ol-3,20-dione. 5alpha-Pregnane-3,20-dione + [Reduced NADPH---hemoprotein reductase] + Oxygen <=> 5alpha-Pregnan-17alpha-ol-3,20-dione + [Oxidized NADPH---hemoprotein reductase] + H2O (R13212, EC 1.14.14.19). Catalysed by steroid 17alpha-monooxygenase / 17alpha-hydroxyprogesterone deacetylase: CYP17A1.
(GlcN)1 (Man)3 (EtN)2 (P)2 (protein)1 (Ino-P)1 <=> (GalNAc)1 (GlcN)1 (Man)3 (EtN)2 (P)2 (protein)1 (Ino-P)1. UDP-N-acetyl-D-galactosamine + G13046 <=> UDP + G13350 (R13390). Catalysed by post-GPI attachment to proteins factor 4: PGAP4 (104317643).
Polyprenol <=> ditrans,polycis-Polyprenal. Polyprenol + NAD+ <=> ditrans,polycis-Polyprenal + NADH + H+ (R13402, EC 1.1.1.441). Catalysed by polyprenol dehydrogenase [NAD(P)H]: DHRSX.
21-Deoxycortisol <=> 11beta-Hydroxyandrost-4-ene-3,17-dione. 21-Deoxycortisol + [Reduced NADPH---hemoprotein reductase] + Oxygen <=> 11beta-Hydroxyandrost-4-ene-3,17-dione + Acetate + [Oxidized NADPH---hemoprotein reductase] + H2O (R13460, EC 1.14.14.32). Catalysed by steroid 17alpha-monooxygenase / 17alpha-hydroxyprogesterone deacetylase: CYP17A1.
Acyl-[acyl-carrier protein] + Malonyl-[acyl-carrier protein] <=> 3-Oxoacyl-[acyl-carrier protein] + CO2 + Acyl-carrier protein (R02768, EC 2.3.1.179). Catalysed by 3-oxoacyl-[acyl-carrier-protein] synthase II: OXSM.

[Other genes on the map]
UQCRFS1 (104316365): cytochrome b-c1 complex subunit Rieske, mitochondrial [K00411; EC 7.1.1.8]
UQCRC1 (104323718): cytochrome b-c1 complex subunit 1, mitochondrial [K00414]
UQCRC2 (104310704): cytochrome b-c1 complex subunit 2, mitochondrial [K00415]
UQCRH (104312869): LOW QUALITY PROTEIN: cytochrome b-c1 complex subunit 6, mitochondrial-like [K00416]
UQCRB (104313585): cytochrome b-c1 complex subunit 7 [K00417]
UQCRQ (104317350): cytochrome b-c1 complex subunit 8 isoform X1 [K00418]
UQCR11 (104317057): cytochrome b-c1 complex subunit 10 [K00420]
SCD5 (104312030): stearoyl-CoA desaturase 5 [K00507; EC 1.14.19.1]
B3GAT1 (104317353): galactosylgalactosylxylosylprotein 3-beta-glucuronosyltransferase 1 [K00735; EC 2.4.1.135]
104321779: galactosylgalactosylxylosylprotein 3-beta-glucuronosyltransferase 1-like [K00735; EC 2.4.1.135]
ST6GAL2 (104314445): beta-galactoside alpha-2,6-sialyltransferase 2 [K00779; EC 2.4.3.1]
ATP4B (104314953): potassium-transporting ATPase subunit beta [K01543; EC 7.2.2.19]
ATP12A (104318330): potassium-transporting ATPase alpha chain 2 [K01544; EC 7.2.2.19]
GLCE (104325661): LOW QUALITY PROTEIN: D-glucuronyl C5-epimerase [K01793; EC 5.1.3.17]
ATP5PB (104314861): ATP synthase F(0) complex subunit B1, mitochondrial [K02127]
ATP5MC3 (104312086): ATP synthase F(0) complex subunit C3, mitochondrial [K02128]
ATP5MC1 (104317013): ATP synthase F(0) complex subunit C1, mitochondrial [K02128]
ATP5MF (104317682): ATP synthase subunit f, mitochondrial-like [K02130]
ATP5PF (104312722): ATP synthase-coupling factor 6, mitochondrial [K02131]
ATP5F1A (104310794): LOW QUALITY PROTEIN: ATP synthase subunit alpha, mitochondrial [K02132]
ATP5F1D (104315898): LOW QUALITY PROTEIN: ATP synthase subunit delta, mitochondrial [K02134]
ATP5F1E (104319827): LOW QUALITY PROTEIN: ATP synthase subunit epsilon, mitochondrial [K02135]
ATP5F1C (104324359): ATP synthase subunit gamma, mitochondrial isoform X1 [K02136]
ATP5PO (104321241): ATP synthase subunit O, mitochondrial [K02137]
ATP5PD (104312018): ATP synthase subunit d, mitochondrial [K02138]
ATP6V1H (104311917): V-type proton ATPase subunit H isoform X1 [K02144]
ATP6V1A (104311739): V-type proton ATPase catalytic subunit A [K02145; EC 7.1.2.2]
ATP6V0D2 (104311329): V-type proton ATPase subunit d 2 [K02146]
ATP6V0D1 (104315545): V-type proton ATPase subunit d 1 [K02146]
ATP6V1B2 (104323473): LOW QUALITY PROTEIN: V-type proton ATPase subunit B, kidney isoform [K02147]
ATP6V1C2 (104315170): V-type proton ATPase subunit C 2 [K02148]
ATP6V1C1 (104318727): V-type proton ATPase subunit C 1 [K02148]
ATP6V1D (104316349): V-type proton ATPase subunit D [K02149]
ATP6V1E1 (104324443): V-type proton ATPase subunit E 1 isoform X1 [K02150]
ATP6V1G1 (104318716): V-type proton ATPase subunit G 1 [K02152]
ATP6V1G3 (104323779): LOW QUALITY PROTEIN: V-type proton ATPase subunit G 3 [K02152]
ATP6V0E1 (104324025): V-type proton ATPase subunit e 1-like [K02153]
ATP6V0A4 (104316008): V-type proton ATPase 116 kDa subunit a isoform 4 [K02154]
ATP6V0A1 (104318215): V-type proton ATPase 116 kDa subunit a isoform 1 isoform X1 [K02154]
ATP6V0A2 (104319677): V-type proton ATPase 116 kDa subunit a isoform 2 isoform X1 [K02154]
ATP6V0C (104312752): V-type proton ATPase 16 kDa proteolipid subunit [K02155]
COX11 (104313350): cytochrome c oxidase assembly protein COX11, mitochondrial [K02258]
COX17 (104316860): cytochrome c oxidase copper chaperone [K02260]
COX4I1 (104324599): cytochrome c oxidase subunit 4 isoform 1, mitochondrial [K02263]
COX5A (104320351): cytochrome c oxidase subunit 5A, mitochondrial isoform X1 [K02264]
COX6A1 (104312507): cytochrome c oxidase subunit 6A1, mitochondrial [K02266]
COX6C (104312388): cytochrome c oxidase subunit 6C [K02268]
COX7A2 (104313910): cytochrome c oxidase subunit 7A2, mitochondrial-like [K02270]
COX7A2L (104320998): cytochrome c oxidase subunit 7A-related protein, mitochondrial [K02270]
COX7B (104315366): cytochrome c oxidase subunit 7B, mitochondrial [K02271]
COX7C (104311955): cytochrome c oxidase subunit 7C, mitochondrial [K02272]
GNPDA2 (104312000): glucosamine-6-phosphate isomerase 2 isoform X1 [K02564; EC 3.5.99.6]
GNPDA1 (104321224): glucosamine-6-phosphate isomerase 1-like [K02564; EC 3.5.99.6]
NDST1 (104316934): LOW QUALITY PROTEIN: bifunctional heparan sulfate N-deacetylase/N-sulfotransferase 1 [K02576; EC 3.5.1.-, 2.8.2.8]
NDST2 (104311118): bifunctional heparan sulfate N-deacetylase/N-sulfotransferase 2 isoform X1 [K02577; EC 3.5.1.-, 2.8.2.8]
104316988: bifunctional heparan sulfate N-deacetylase/N-sulfotransferase 3 [K02578; EC 3.5.1.-, 2.8.2.8]
NDST4 (104324816): bifunctional heparan sulfate N-deacetylase/N-sulfotransferase 4 [K02579; EC 3.5.1.-, 2.8.2.8]
SLC33A1 (104319571): acetyl-coenzyme A transporter 1 [K03372; EC 2.3.1.-]
ATP6V0B (104316931): V-type proton ATPase 21 kDa proteolipid subunit isoform X1 [K03661]
ATP6AP1 (104316672): V-type proton ATPase subunit S1 [K03662]
ST3GAL6 (104311651): type 2 lactosamine alpha-2,3-sialyltransferase [K03792; EC 2.4.3.6]
NDUFS6 (104322637): NADH dehydrogenase [ubiquinone] iron-sulfur protein 6, mitochondrial [K03939]
NDUFV3 (104315957): NADH dehydrogenase [ubiquinone] flavoprotein 3, mitochondrial [K03944]
COXFA4 (104312005): NADH dehydrogenase [ubiquinone] 1 alpha subcomplex subunit 4 [K03948]
NDUFA5 (104312338): NADH dehydrogenase [ubiquinone] 1 alpha subcomplex subunit 5 [K03949]
NDUFA6 (104312604): NADH dehydrogenase [ubiquinone] 1 alpha subcomplex subunit 6 [K03950]
NDUFA8 (104322030): NADH dehydrogenase [ubiquinone] 1 alpha subcomplex subunit 8 [K03952]
NDUFA9 (104317830): NADH dehydrogenase [ubiquinone] 1 alpha subcomplex subunit 9, mitochondrial [K03953]
NDUFA10 (104311812): NADH dehydrogenase [ubiquinone] 1 alpha subcomplex subunit 10, mitochondrial isoform X1 [K03954]
NDUFA11 (104322392): NADH dehydrogenase [ubiquinone] 1 alpha subcomplex subunit 11 [K03956]
NDUFB1 (104312754): NADH dehydrogenase [ubiquinone] 1 beta subcomplex subunit 1 isoform X1 [K03957]
NDUFB3 (104312459): NADH dehydrogenase [ubiquinone] 1 beta subcomplex subunit 3 [K03959]
NDUFB4 (104315347): NADH dehydrogenase [ubiquinone] 1 beta subcomplex subunit 4 [K03960]
NDUFB5 (104311791): NADH dehydrogenase [ubiquinone] 1 beta subcomplex subunit 5, mitochondrial [K03961]
NDUFB9 (104320908): NADH dehydrogenase [ubiquinone] 1 beta subcomplex subunit 9 [K03965]
NDUFB10 (104312068): NADH dehydrogenase [ubiquinone] 1 beta subcomplex subunit 10 [K03966]
NDUFC2 (104318054): NADH dehydrogenase [ubiquinone] 1 subunit C2 [K03968]
PIGS (104318781): LOW QUALITY PROTEIN: GPI transamidase component PIG-S [K05291]
PIGT (104315306): GPI transamidase component PIG-T [K05292]
PIGU (104316419): phosphatidylinositol glycan anchor biosynthesis class U protein [K05293]
104311940: LOW QUALITY PROTEIN: cytochrome c, somatic-like [K08738]
CYCS (104312454): cytochrome c [K08738]
B4GALNT3 (104321236): beta-1,4-N-acetylgalactosaminyltransferase 3 [K09656; EC 2.4.1.244]
CHST8 (104320843): carbohydrate sulfotransferase 8 [K09672; EC 2.8.2.-]
CHST9 (104325592): carbohydrate sulfotransferase 9 [K09673; EC 2.8.2.-]
CHST10 (104318730): carbohydrate sulfotransferase 10 [K09674; EC 2.8.2.-]
B3GAT2 (104314514): galactosylgalactosylxylosylprotein 3-beta-glucuronosyltransferase 2-like [K10157; EC 2.4.1.135]
104313152: fatty acid desaturase 1-like [K10224; EC 1.14.19.44]
104313153: fatty acid desaturase 1-like [K10224; EC 1.14.19.44]
104322733: fatty acid desaturase 1-like [K10224; EC 1.14.19.44]
NDUFA12 (104311745): NADH dehydrogenase [ubiquinone] 1 alpha subcomplex subunit 12 [K11352]
PFKFB2 (104312693): 6-phosphofructo-2-kinase/fructose-2, 6-bisphosphatase 2 [K19029; EC 2.7.1.105, 3.1.3.46]
104316543: 6-phosphofructo-2-kinase/fructose-2, 6-bisphosphatase 4 isoform X1 [K19030; EC 2.7.1.105, 3.1.3.46]

Name of this pathway: Metabolic pathways - Haliaeetus albicilla (white-tailed eagle)
KEGG pathway hald01100

[Modules complete in this genome]
C19/C18-Steroid hormone biosynthesis, pregnenolone => androstenedione => estrone (M00110)
GABA (gamma-Aminobutyrate) shunt (M00027)
Thyroid hormone biosynthesis, tyrosine => triiodothyronine/thyroxine (M00043)
Methionine degradation (M00035)
Ubiquinone biosynthesis, eukaryotes, 4-hydroxybenzoate + polyprenyl-PP => ubiquinone (M00128)
Pyrimidine degradation, uracil => beta-alanine, thymine => 3-aminoisobutanoate (M00046)
Adenine ribonucleotide biosynthesis, IMP => ADP,ATP (M00049)
Guanine ribonucleotide biosynthesis, IMP => GDP,GTP (M00050)
Pyrimidine ribonucleotide biosynthesis, UMP => UDP/UTP,CDP/CTP (M00052)
Inositol phosphate metabolism, PI=> PIP2 => Ins(1,4,5)P3 => Ins(1,3,4,5)P4 (M00130)
Inositol phosphate metabolism, Ins(1,3,4)P3 => phytate (M00132)
Polyamine biosynthesis, arginine => ornithine => putrescine (M00134)
Deoxyribonucleotide biosynthesis, ADP/GDP/CDP/UDP => dATP/dGTP/dCTP/dUTP (M00053)
beta-Oxidation, acyl-CoA synthesis (M00086)
GABA biosynthesis, eukaryotes, putrescine => GABA (M00135)
Lactosylceramide biosynthesis (M00066)
C1-unit interconversion, eukaryotes (M00141)
Glycosaminoglycan biosynthesis, chondroitin sulfate backbone (M00058)
Cysteine biosynthesis, homocysteine + serine => cysteine (M00338)
Tyrosine degradation, tyrosine => homogentisate (M00044)
Histidine degradation, histidine => N-formiminoglutamate => glutamate (M00045)
Succinate dehydrogenase (ubiquinone) (M00148)
Citrate cycle, second carbon oxidation, 2-oxoglutarate => oxaloacetate (M00011)
Glycolysis, core module involving three-carbon compounds (M00002)
Gluconeogenesis, oxaloacetate => fructose-6P (M00003)
Pentose phosphate pathway (Pentose phosphate cycle) (M00004)
PRPP biosynthesis, ribose-5P => PRPP (M00005)
Pentose phosphate pathway, oxidative phase, glucose-6P => ribulose-5P (M00006)
Glycolysis (Embden-Meyerhof pathway), glucose => pyruvate (M00001)
Glutathione biosynthesis, glutamate => glutathione (M00118)
Pentose phosphate pathway, non-oxidative phase, fructose-6P => ribose-5P (M00007)
Glucuronate pathway (uronate pathway) (M00014)
Proline biosynthesis, glutamate => proline (M00015)
Acylglycerol degradation (M00098)
Sphingosine biosynthesis (M00099)
UDP-Glc biosynthesis, Glc => UDP-Glc (M00549)
Betaine biosynthesis, choline => betaine (M00555)
Sulfoglycolipids biosynthesis, ceramide/1-alkyl-2-acylglycerol => sulfatide/seminolipid (M00067)
Glycosphingolipid biosynthesis, globo-series, LacCer => Gb4Cer (M00068)
Glycosphingolipid biosynthesis, ganglio series, LacCer => GT3 (M00069)
Glycosphingolipid biosynthesis, lacto-series, LacCer => Lc4Cer (M00070)
Glycosphingolipid biosynthesis, neolacto-series, LacCer => nLc4Cer (M00071)
N-glycosylation by oligosaccharyltransferase (M00072)
Keratan sulfate degradation (M00079)
Fatty acid biosynthesis, initiation (M00082)
Fatty acid biosynthesis, elongation (M00083)
Pyruvate oxidation, pyruvate => acetyl-CoA (M00307)
Fatty acid elongation in mitochondria (M00085)
beta-Oxidation (M00087)
Triacylglycerol biosynthesis (M00089)
Phosphatidylcholine (PC) biosynthesis, choline => PC (M00090)
Phosphatidylcholine (PC) biosynthesis, PE => PC (M00091)
Phosphatidylethanolamine (PE) biosynthesis, ethanolamine => PE (M00092)
Ceramide biosynthesis (M00094)
beta-Oxidation, peroxisome, VLCFA (M00861)
Tetrahydrobiopterin biosynthesis, GTP => BH4 (M00842)
Glycogen degradation, glycogen => glucose-6P (M00855)
Glycogen biosynthesis, glucose-1P => glycogen/starch (M00854)
UDP-GlcNAc biosynthesis, eukaryotes, Fru-6P => UDP-GlcNAc (M00892)
beta-Oxidation, peroxisome, tri/dihydroxycholestanoyl-CoA => choloyl/chenodeoxycholoyl-CoA (M00862)
Pyrimidine deoxyribonucleotide biosynthesis, UDP => dTTP (M00938)
Guanine ribonucleotide degradation, GMP => Urate (M00959)
CMP-Neu5Ac/Neu5Gc biosynthesis, animals, UDP-GlcNAc => CMP-Neu5Ac => CMP-Neu5Gc (M00955)
Adenine ribonucleotide degradation, AMP => Urate (M00958)
GDP-Man biosynthesis, Man => GDP-Man (M01015)
C19-Steroid hormone biosynthesis, pregnenolone => testosterone => dihydrotestosterone (M00976)
